O-Antigen nucleotide sugar biosynthesis - Candidatus Arthromitus sp. SFB-mouse-Yit
KEGG pathway asm00541
Organism: Candidatus Arthromitus sp. SFB-mouse-Yit (Prokaryotes > Bacteria > Clostridia > Neoarthromitus)
Projected from a reference pathway through KEGG orthologs, so not all of it need apply to this organism.
Class: Metabolism > Glycan biosynthesis and metabolism

Reactions:
dTDP-glucose => dTDP-4-oxo-6-deoxy-D-glucose. dTDP-glucose <=> dTDP-4-oxo-6-deoxy-D-glucose + H2O (R06513, EC 4.2.1.46). Catalysed by dTDP-glucose 4,6-dehydratase: rfbB (MOUSESFB_1156).
UDP-N-acetyl-alpha-D-glucosamine <=> UDP-N-acetyl-D-mannosamine (R00420, EC 5.1.3.14). Catalysed by UDP-N-acetylglucosamine 2-epimerase (non-hydrolysing): wecB (MOUSESFB_1186).
D-Mannose 1-phosphate <=> GDP-mannose. GTP + D-Mannose 1-phosphate <=> Diphosphate + GDP-mannose (R00885, EC 2.7.7.13). Catalysed by mannose-1-phosphate guanylyltransferase: MOUSESFB_0054, manC (MOUSESFB_0302).
D-Glucose 1-phosphate <=> UDP-glucose. UTP + D-Glucose 1-phosphate <=> Diphosphate + UDP-glucose (R00289, EC 2.7.7.9). Catalysed by UTP--glucose-1-phosphate uridylyltransferase: MOUSESFB_0056.
N-Acetyl-alpha-D-glucosamine 1-phosphate => UDP-N-acetyl-alpha-D-glucosamine. UTP + N-Acetyl-alpha-D-glucosamine 1-phosphate <=> Diphosphate + UDP-N-acetyl-alpha-D-glucosamine (R00416, EC 2.7.7.23). Catalysed by bifunctional UDP-N-acetylglucosamine pyrophosphorylase / glucosamine-1-phosphate N-acetyltransferase: glmU (MOUSESFB_1364).

Other genes on the map:
galE (MOUSESFB_0328): UDP-glucose 4-epimerase [K01784; EC 5.1.3.2]
manA (MOUSESFB_0245): mannose-6-phosphate isomerase, type 1 [K01809; EC 5.3.1.8]
